# Cardiolipin Biosynthesis CL(i-14:0/i-17:0/a-13:0/a-15:0)[rac] (SMP0521936, PW549879)

Organism: Mus musculus
Category: Metabolite Pathway / Metabolic
Propagated by homology from PW476988

## Reactions among these elements
1. Dihydroxyacetone phosphate + NADH => Glycerol 3-phosphate + NAD; catalysed by Glycerol-3-phosphate dehydrogenase [NAD(+)], cytoplasmic (Gpd1)
2. Isotetradecanoyl-CoA + Glycerol 3-phosphate => Coenzyme A + LysoPA(i-14:0/0:0); catalysed by Glycerol-3-phosphate acyltransferase
3. LysoPA(i-14:0/0:0) + Isoheptadecanoyl-CoA => PA(i-14:0/i-17:0) + Coenzyme A; catalysed by 1-Acyl-sn-glycerol-3-phosphate acyltransferase epsilon
4. Cytidine triphosphate + PA(i-14:0/i-17:0) => Pyrophosphate + CDP-DG(i-14:0/i-17:0); catalysed by Phosphatidate cytidylyltransferase 2
5. CDP-DG(i-14:0/i-17:0) + Glycerol 3-phosphate => PGP(i-14:0/i-17:0) + Cytidine monophosphate; catalysed by CDP-diacylglycerol--glycerol-3-phosphate 3-phosphatidyltransferase, mitochondrial

## Proteins
Glycerol-3-phosphate dehydrogenase [NAD(+)], cytoplasmic (Gpd1, P13707); Glycerol-3-phosphate dehydrogenase [NAD(+)], cytoplasmic (Gpd1, Q5DTS5); 1-Acyl-sn-glycerol-3-phosphate acyltransferase epsilon (Agpat5, Q9D1E8); 1-acyl-sn-glycerol-3-phosphate acyltransferase epsilon (Agpat5, Q8CGN6); Phosphatidate cytidylyltransferase 2 (Cds2, Q99L43); Phosphatidate cytidylyltransferase 2 (Cds2, Q6NSU1); CDP-diacylglycerol--glycerol-3-phosphate 3-phosphatidyltransferase, mitochondrial (Pgs1, Q8BHF7); CDP-diacylglycerol--glycerol-3-phosphate 3-phosphatidyltransferase, mitochondrial (Pgs1, Q8R4R7); Phosphatidylglycerophosphatase and protein-tyrosine phosphatase 1 (Ptpmt1, Q66GT5); Phosphatidylglycerophosphatase and protein-tyrosine phosphatase 1 (Ptpmt1, Q9D622); Glycerol-3-phosphate acyltransferase; Cardiolipin synthase

## Genes in the diagram
Gpam, Crls1

## Metabolites
CDP-DG(a-13:0/a-15:0); CDP-DG(i-14:0/i-17:0); Coenzyme A; Cytidine monophosphate; Cytidine triphosphate; Dihydroxyacetone phosphate; Glycerol 3-phosphate; Hydrogen Ion; Isoheptadecanoyl-CoA; Isotetradecanoyl-CoA; LysoPA(i-14:0/0:0); NAD; NADH; PA(i-14:0/i-17:0); PG(16:0/16:0); PGP(i-14:0/i-17:0); Phosphate; Pyrophosphate; Water

## Summary
Cardiolipin (CL) is an important component of the inner mitochondrial membrane where it constitutes about 20% of the total lipid composition. It is essential for the optimal function of numerous enzymes that are involved in mitochondrial energy metabolism (Wikipedia). Cardiolipin biosynthesis occurs mainly in the mitochondria, but there also exists an alternative synthesis route for CDP-diacylglycerol that takes place in the endoplasmic reticulum. This second route may supplement this pathway. All membrane-localized enzymes are coloured dark green in the image. First, dihydroxyacetone phosphate (or glycerone phosphate) from glycolysis is used by the cytosolic enzyme glycerol-3-phosphate dehydrogenase [NAD(+)] to synthesize sn-glycerol 3-phosphate. Second, the mitochondrial outer membrane enzyme glycerol-3-phosphate acyltransferase esterifies an acyl-group to the sn-1 position of sn-glycerol 3-phosphate to form 1-acyl-sn-glycerol 3-phosphate (lysophosphatidic acid or LPA). Third, the enzyme 1-acyl-sn-glycerol-3-phosphate acyltransferase converts LPA into phosphatidic acid (PA or 1,2-diacyl-sn-glycerol 3-phosphate) by esterifying an acyl-group to the sn-2 position of the glycerol backbone. PA is then transferred to the inner mitochondrial membrane to continue cardiolipin synthesis. Fourth, magnesium-dependent phosphatidate cytidylyltransferase catalyzes the conversion of PA into CDP-diacylglycerol. Fifth, CDP-diacylglycerol--glycerol-3-phosphate 3-phosphatidyltransferase synthesizes phosphatidylglycerophosphate (PGP). Sixth, phosphatidylglycerophosphatase and protein-tyrosine phosphatase dephosphorylates PGP to form phosphatidylglycerol (PG). Last, cardiolipin synthase catalyzes the synthesis of cardiolipin by transferring a phosphatidyl group from a second CDP-diacylglycerol to PG. It requires a divalent metal cation cofactor.

## References
PMID 3027100, PMID 3755721, PMID 3015943, PMID 1721057, PMID 16682971, PMID 16141072